De Novo Triacylglycerol Biosynthesis TG(14:0/20:3(5Z,8Z,11Z)/20:0) (SMP0016522, PW017397)

Organism: Homo sapiens
Category: Metabolic

Summary:
A triglyceride (TG, triacylglycerol, TAG, or triacylglyceride) is an ester derived from glycerol and three fatty acids. Triglycerides are the main constituents of body fat in humans and other animals, as well as vegetable fat. They are also present in the blood to enable the bidirectional transference of adipose fat and blood glucose from the liver, and are a major component of human skin oils. (Wikipedia) De novo biosynthesis of triglycerides is also known as the phosphatidic acid pathway, and it is mainly associated with the liver and adipose tissue. All membrane-localized enzymes are coloured dark green in the image. First, dihydroxyacetone phosphate (or glycerone phosphate) from glycolysis is used by the cytosolic enzyme glycerol-3-phosphate dehydrogenase [NAD(+)] to synthesize sn-glycerol 3-phosphate. Second, the mitochondrial outer membrane enzyme glycerol-3-phosphate acyltransferase esterifies an acyl-group to the sn-1 position of sn-glycerol 3-phosphate to form 1-acyl-sn-glycerol 3-phosphate (lysophosphatidic acid or LPA). The next three steps are localized to the endoplasmic reticulum membrane. The enzyme 1-acyl-sn-glycerol-3-phosphate acyltransferase converts LPA into phosphatidic acid (1,2-diacyl-sn-glycerol 3-phosphate) by esterifying an acyl-group to the sn-2 position of the glycerol backbone. Next, magnesium-dependent phosphatidate phosphatase catalyzes the conversion of phosphatidic acid into diacylglycerol. Last, the enzyme diacylglycerol O-acyltransferase synthesizes triacylglycerol from diacylglycerol and a fatty acyl-CoA.

Proteins:
Glycerol-3-phosphate acyltransferase 1, mitochondrial (GPAM, Q9HCL2); Glycerol-3-phosphate dehydrogenase [NAD(+)], cytoplasmic (GPD1, P21695); 1-acyl-sn-glycerol-3-phosphate acyltransferase alpha (AGPAT1, Q99943); Diacylglycerol O-acyltransferase 1 (DGAT1, O75907); Phosphatidate phosphatase LPIN1 (LPIN1, Q14693)

Metabolites:
Coenzyme A; DG(14:0/20:3(5Z,8Z,11Z)/0:0); Dihydroxyacetone phosphate; Eicosanoyl-CoA; Glycerol 3-phosphate; Hydrogen Ion; LPA(14:0/0:0); Meadoyl-CoA; NAD; NADH; PA(14:0/20:3(5Z,8Z,11Z)); Phosphate; TG(14:0/20:3(5Z,8Z,11Z)/20:0); Tetradecanoyl-CoA; Water

Reactions:
1. NADH + Dihydroxyacetone phosphate + Hydrogen Ion => NAD + Glycerol 3-phosphate; catalyst: Glycerol-3-phosphate dehydrogenase [NAD(+)], cytoplasmic (GPD1)
2. Tetradecanoyl-CoA + Glycerol 3-phosphate => Coenzyme A + LPA(14:0/0:0); catalyst: Glycerol-3-phosphate acyltransferase 1, mitochondrial (GPAM)
3. LPA(14:0/0:0) + Meadoyl-CoA => Coenzyme A + PA(14:0/20:3(5Z,8Z,11Z)); catalyst: 1-acyl-sn-glycerol-3-phosphate acyltransferase alpha (AGPAT1)
4. Water + PA(14:0/20:3(5Z,8Z,11Z)) => DG(14:0/20:3(5Z,8Z,11Z)/0:0) + Phosphate; catalyst: Phosphatidate phosphatase LPIN1 (LPIN1)
5. Eicosanoyl-CoA + DG(14:0/20:3(5Z,8Z,11Z)/0:0) => Coenzyme A + TG(14:0/20:3(5Z,8Z,11Z)/20:0); catalyst: Diacylglycerol O-acyltransferase 1 (DGAT1)

Linked pathways:
Glycolysis via Dihydroxyacetone phosphate

References:
PMID 18238778, PMID 21873652, PMID 16214399, PMID 8944226, PMID 24549054, PMID 7772607, PMID 14702039, PMID 17974005